One subsystem of filtered-Reactions.tbl (DriesClose/Validation-PaRMMoSaHN), a genome-scale metabolic model of an organism or community that the file does not name: 3 reactions and 1 gene.

1. malonyl-CoA carboxy-lyase (acetyl-CoA-forming), EC 4.1.1.9
   H+ + Malonyl-CoA -> CO2 + Acetyl-CoA  (cytosol)
   Genes: EABAIN_04200

2. Methylmalonyl-CoA carboxy-lyase, EC 4.1.1.9
   Methylmalonyl-CoA -> CO2 + Propionyl-CoA  (cytosol)
   Genes: EABAIN_04200

3. methylmalonyl-CoA carboxy-lyase, EC 4.1.1.9
   H+ + L-methylmalonyl-CoA -> CO2 + Propionyl-CoA  (cytosol)
   Genes: EABAIN_04200

Subsystem: tetracenomycin C biosynthesis